One subsystem of Marvinbryantia_formatexigens_I_52_DSM_14469 (opencobra/cobratoolbox), a genome-scale metabolic model of Marvinbryantia formatexigens: 5 reactions and 9 genes.

reaction | equation | compartment | EC | gene rule | PMID
glutamate racemase | D-Glutamate ⇌ L-glutamate(1-) | cytosol | 5.1.1.3 | 478749.5.peg.2595 | -
glutamine synthetase | L-glutamate(1-) + ATP + Ammonium → H+ + phosphate + ADP + L-glutamine | cytosol | 6.3.1.2 | 478749.5.peg.2846 or 478749.5.peg.2919 or 478749.5.peg.805 | -
L-Glutamate:NADP+ oxidoreductase (transaminating) | NADP+ + 2 L-glutamate(1-) ⇌ H+ + NADPH + 2-Oxoglutarate + L-glutamine | cytosol | - | (478749.5.peg.1136 and 478749.5.peg.1402) or (478749.5.peg.1136 and 478749.5.peg.1402 and 478749.5.peg.1651 and 478749.5.peg.1652) or (478749.5.peg.1651 and 478749.5.peg.1652) | -
glutamate dehydrogenase (NADP) | NADP+ + H2O + L-glutamate(1-) ⇌ H+ + NADPH + 2-Oxoglutarate + Ammonium | cytosol | 1.4.1.13, 1.4.1.3, 1.4.1.4 | 478749.5.peg.4203 | -
glutamate synthase (NADPH) | H+ + NADPH + 2-Oxoglutarate + L-glutamine → NADP+ + 2 L-glutamate(1-) | cytosol | 1.4.1.13 | 478749.5.peg.1651 and (478749.5.peg.1136 or 478749.5.peg.1652) | -

Subsystem: Glutamate metabolism